Reactions with no subsystem in Escherichia coli P0299438 2
Subsystem of AGORA2 Escherichia coli P0299438 2, a genome-scale metabolic model of Escherichia coli P0299438 2, version 2.01. It holds 36 reactions and 11 genes.

1. ATP synthase (four protons for one ATP), periplasmatic (ATPS4pp)
   ADP [cytosol] + 4 H+ [periplasm] + phosphate [cytosol] => ATP [cytosol] + H2O [cytosol] + 3 H+ [cytosol]

2. cytochrome oxidase bd (ubiquinol-8: 2 protons), periplasmatic (CYTBDpp)
   2 H+ [cytosol] + 0.5 O2 [cytosol] + Ubiquinol-8 [cytosol] => H2O [cytosol] + 2 H+ [periplasm] + Ubiquinone-8 [cytosol]

3. formate dehydrogenase (quinone-8: 2 protons), periplasmatic (FDH2pp)
   Formate [cytosol] + 3 H+ [cytosol] + Ubiquinone-8 [cytosol] => CO2 [cytosol] + 2 H+ [periplasm] + Ubiquinol-8 [cytosol]

4. FMNH2-dependent monooxygenase (FDMO), EC 1.14.14.5
   Reduced FMN + Isethionic acid + O2 => FMN + glycolaldehyde + H2O + H+ + Sulfite  (cytosol)
   Genes: ECP02994382_RS03730

5. FMNH2-dependent monooxygenase (methanesulfonate) (FDMO2), EC 1.14.14.34, 1.14.14.5, 1.14.14.
   Reduced FMN + methanesulfonate + O2 => formaldehyde + FMN + H2O + H+ + Sulfite  (cytosol)
   Genes: ECP02994382_RS03730

6. FMNH2-dependent monooxygenase (ethanesulfonate) (FDMO3)
   ethanesulfonate + Reduced FMN + O2 => Acetaldehyde + FMN + H2O + H+ + Sulfite  (cytosol)
   Genes: ECP02994382_RS03730

7. FMNH2-dependent monooxygenase (butanesulfonate) (FDMO4), EC 1.14.14.5
   butanesulfonate + Reduced FMN + O2 => Butanal + FMN + H2O + H+ + Sulfite  (cytosol)
   Genes: ECP02994382_RS03730

8. FMN-dependent monooxygenase (hexanesulfonate) (FDMO5)
   Reduced FMN + hexanesulfonate + O2 => FMN + H2O + H+ + hexanal + Sulfite  (cytosol)
   Genes: ECP02994382_RS03730

9. FMNH2-dependent monooxygenase (sulfoacetate) (FDMO6)
   Reduced FMN + O2 + sulfoacetate => FMN + glyoxylate + H2O + H+ + Sulfite  (cytosol)
   Genes: ECP02994382_RS03730

10. frdo (FRDO), EC 1.18.1.2
   Reduced ferredoxin + NADP+ => Oxidized ferredoxin + H+ + NADPH  (cytosol)
   Genes: ECP02994382_RS20830

11. hydrogen:ferredoxin oxidoreductase (HYD4), EC 1.12.7.2
   Reduced ferredoxin => Oxidized ferredoxin + Hydrogen  (cytosol)

12. hydrogenase (ubiquinone-8: 2 protons), periplasmatic (HYD1pp)
   Hydrogen [cytosol] + 2 H+ [cytosol] + Ubiquinone-8 [cytosol] => 2 H+ [periplasm] + Ubiquinol-8 [cytosol]

13. Hydrogenase (menaquinone8: 2 protons), periplasmatic (HYD2pp)
   Hydrogen [cytosol] + 2 H+ [cytosol] + Menaquinone 8 [cytosol] => 2 H+ [periplasm] + Menaquinol 8 [cytosol]

14. Cytochrome oxidase, proton pump (Menaquinol), periplasmatic (CYOmqpp)
   4 H+ [cytosol] + Menaquinol 8 [cytosol] + 0.5 O2 [cytosol] => H2O [cytosol] + 4 H+ [periplasm] + Menaquinone 8 [cytosol]

15. NADH dehydrogenase (menaquinone-8 & 0 protons) (NADH10), EC 1.6.5.3
   H+ + Menaquinone 8 + NADH => Menaquinol 8 + NAD+  (cytosol)
   Genes: ECP02994382_RS04650

16. cytochrome oxidase bd (menaquinol-8: 2 protons), periplasmatic (CYTBD2pp)
   2 H+ [cytosol] + Menaquinol 8 [cytosol] + 0.5 O2 [cytosol] => H2O [cytosol] + 2 H+ [periplasm] + Menaquinone 8 [cytosol]

17. bio1
   0.0079397 10-Formyltetrahydrofolate + 0.0079397 2-Demethylmenaquinone 8 + 0.0079397 5-Methyltetrahydrofolate + 0.0079397 acyl carrier protein + 0.0018061 Peptidoglycan polymer (n subunits) + 0.0079397 Adenosylcobalamin + 0.26756 L-alanine + 0.0079397 S-Adenosyl-L-methionine + 0.1934 L-arginine + 0.14833 L-asparagine + 0.14833 L-aspartate + 41.2914 ATP + 0.0079397 calcium(2+) + 0.0079397 Chloride + 0.0085871 cardiolipin (tetraoctadecanoyl, n-C18:0) + 0.0085871 cardiolipin (14-methyl-hexadecanoyl, anteiso-C17) + 0.0085871 cardiolipin (15-methyl-hexadecanoyl, iso-C17) + 0.0079397 CoA + 0.0079397 Co2+ + 0.025039 core oligosaccharide lipid A + 0.026124 CTP + 0.0079397 Cu2+ + 0.056954 L-cysteine + 0.013195 dATP + 0.013678 dCTP + 0.013678 dGTP + DNA replication + 0.013195 dTTP + 0.0079397 FAD + 0.0079397 Fe2+ + 0.0079397 Fe3+ + 0.261 L-glutamine + 0.261 L-glutamate + 0.40933 Glycine + 0.0079397 Reduced glutathione + 0.042403 GTP + 41.257 H+ + 0.081948 L-histidine + 0.27043 L-isoleucine + 0.0079397 potassium + 0.02504 KDO(2)-lipid IV(A) with laurate + 0.34746 L-leucine + 0.3237 L-lysine + 0.1135 L-methionine + 0.0079397 magnesium + 0.0079397 Mn2+ + 0.0079397 Menaquinone 8 + 0.0079397 NAD+ + 0.0079397 NADP+ + 0.0085871 phosphatidylethanolamine (dioctadecanoyl, n-C18:0) + 0.0085871 Phosphatidylethanolamine (14-methyl-hexadecanoyl, anteiso-C17) + 0.0085871 Phosphatidylethanolamine (15-methyl-hexadecanoyl, iso-C17) + 0.0085871 Phosphatidylglycerol (dioctadecanoyl, n-C18:0) + 0.0085871 Phosphatidylglycerol (14-methyl-hexadecanoyl, anteiso-C17) + 0.0085871 Phosphatidylglycerol (15-methyl-hexadecanoyl, iso-C17) + 0.17619 L-phenylalanine + 0.0079397 Protoheme + 0.16103 L-proline + Protein biosynthesis + 0.0079397 Putrescine + 0.0079397 Pyridoxal 5-phosphate + 0.0079397 Ubiquinone-8 + 0.0079397 Riboflavin + RNA transcription + 0.21675 L-serine + 0.0079397 Siroheme + 0.0079397 sulfate + 0.0079397 Spermidine + 0.0079397 5,6,7,8-Tetrahydrofolate + 0.0079397 Thiamine diphosphate + 0.18684 L-threonine + 0.054496 L-tryptophan + 0.11104 L-tyrosine + 0.0018061 Undecaprenyl diphosphate + 0.028225 UTP + 0.30772 L-valine + 0.0079397 Zinc => 0.0072242 Peptidoglycan polymer (n-1 subunits) + 41.257 ADP + 0.0079397 apoprotein + Produced biomass + 0.0079397 Cobinamide + 0.0079397 5,6-Dimethylbenzimidazole + 45.354 H2O + 41.2491 phosphate + 0.18489 Diphosphate  (cytosol)

18. Dimethyl sulfoxide reductase (Menaquinol 8) (DMSOR1), EC 1.8.5.3
   Dimethyl sulfoxide + Menaquinol 8 => Dimethyl sulfide + H2O + Menaquinone 8  (cytosol)
   Genes: ECP02994382_RS03525 and ECP02994382_RS03520 and ECP02994382_RS03530

19. Dimethyl sulfoxide reductase (Menaquinol), periplasmatic (DMSORmqpp)
   Dimethyl sulfoxide [periplasm] + Menaquinol 8 [cytosol] => Dimethyl sulfide [periplasm] + H2O [periplasm] + Menaquinone 8 [cytosol]

20. Ammonia-forming cytochrome c nitrite reductase, periplasmic (Menaquinol), periplasmatic (NO2rPmqpp)
   2 H+ [periplasm] + 3 Menaquinol 8 [cytosol] + Nitrite [periplasm] => 2 H2O [periplasm] + 3 Menaquinone 8 [cytosol] + Ammonium [periplasm]

21. Nitrate reductase (Menaquinol-8), periplasmatic (NO3R2pp)
   2 H+ [cytosol] + Menaquinol 8 [cytosol] + Nitrate [cytosol] => H2O [cytosol] + 2 H+ [periplasm] + Menaquinone 8 [cytosol] + Nitrite [cytosol]

22. Cytochrome c nitrite reductase (NTRIR5), EC 1.7.2.2
   6 Ferricytochrome c + 2 H2O + Ammonium <=> 6 Ferrocytochrome C + 8 H+ + Nitrite  (cytosol)
   Genes: ECP02994382_RS21700

23. Respiratory nitrate reductase, periplasmic (Menaquinol), periplasmatic (NO3rPmqpp)
   Menaquinol 8 [cytosol] + Nitrate [periplasm] => H2O [periplasm] + Menaquinone 8 [cytosol] + Nitrite [periplasm]

24. Ammonia-forming cytochrome c nitrite reductase, periplasmic (Ubiquinol), periplasmatic (NO2rPuqpp)
   2 H+ [periplasm] + Nitrite [periplasm] + 3 Ubiquinol-8 [cytosol] => 2 H2O [periplasm] + Ammonium [periplasm] + 3 Ubiquinone-8 [cytosol]

25. Trimethylamine N-oxide reductase (menaquinol 8) (TMAOR1), EC 1.6.6.9
   H+ + Menaquinol 8 + Trimethylamine N-oxide => H2O + Menaquinone 8 + trimethylamine  (cytosol)
   Genes: ECP02994382_RS03525 and ECP02994382_RS03530 and ECP02994382_RS03520

26. Trimethylamine N-oxide reductase menaquinol 8 (extracellular) irreversible, periplasmatic (TMAOR1epp)
   H+ [periplasm] + Menaquinol 8 [cytosol] + Trimethylamine N-oxide [periplasm] => H2O [periplasm] + Menaquinone 8 [cytosol] + trimethylamine [periplasm]

27. Trimethylamine N-oxide reductase demethylmenaquinol 8 (extracellular), periplasmatic (TMAOR2epp)
   2-Demethylmenaquinol 8 [cytosol] + H+ [periplasm] + Trimethylamine N-oxide [periplasm] <=> 2-Demethylmenaquinone 8 [cytosol] + H2O [periplasm] + trimethylamine [periplasm]

28. Hydrogenase (Demethylmenaquinone-8: 2 protons) (HYD3), EC 1.12.99.6
   2-Demethylmenaquinone 8 + Hydrogen => 2-Demethylmenaquinol 8  (cytosol)
   Genes: (ECP02994382_RS03930 or ECP02994382_RS15705) and (ECP02994382_RS15720 or ECP02994382_RS03925)

29. Dimethyl sulfoxide reductase (Demethylmenaquinol 8) (DMSOR2), EC 1.8.5.3
   2-Demethylmenaquinol 8 + Dimethyl sulfoxide => 2-Demethylmenaquinone 8 + Dimethyl sulfide + H2O  (cytosol)
   Genes: ECP02994382_RS03530 and ECP02994382_RS03520 and ECP02994382_RS03525

30. NADH dehydrogenase (demethylmenaquinone-8 & 0 protons) (NADH9), EC 1.6.5.3
   2-Demethylmenaquinone 8 + H+ + NADH => 2-Demethylmenaquinol 8 + NAD+  (cytosol)
   Genes: ECP02994382_RS04650

31. Dimethyl sulfoxide reductase (2-demethylmenaquinone), periplasmatic (DMSORdmqpp)
   2-Demethylmenaquinol 8 [cytosol] + Dimethyl sulfoxide [periplasm] => 2-Demethylmenaquinone 8 [cytosol] + Dimethyl sulfide [periplasm] + H2O [periplasm]

32. Trimethylamine N-oxide reductase (demethylmenaquinol 8) (TMAOR2), EC 1.6.6.9
   2-Demethylmenaquinol 8 + H+ + Trimethylamine N-oxide => 2-Demethylmenaquinone 8 + H2O + trimethylamine  (cytosol)
   Genes: ECP02994382_RS03525 and ECP02994382_RS03520 and ECP02994382_RS03530

33. NADH dehydrogenase (ubiquinone-8 ) (NADH5), EC 1.6.5.3
   H+ + NADH + Ubiquinone-8 => NAD+ + Ubiquinol-8  (cytosol)
   Genes: ECP02994382_RS04650

34. NADH dehydrogenase (ubiquinone-8 & 3.5 protons), periplasmatic (NADH6pp)
   4.5 H+ [cytosol] + NADH [cytosol] + Ubiquinone-8 [cytosol] => 3.5 H+ [periplasm] + NAD+ [cytosol] + Ubiquinol-8 [cytosol]

35. Nitrate reductase (Ubiquinol-8), periplasmatic (NO3R1pp)
   2 H+ [cytosol] + Nitrate [cytosol] + Ubiquinol-8 [cytosol] => H2O [cytosol] + 2 H+ [periplasm] + Nitrite [cytosol] + Ubiquinone-8 [cytosol]

36. Respiratory nitrate reductase, periplasmic (Ubiquinol), periplasmatic (NO3rPuqpp)
   Nitrate [periplasm] + Ubiquinol-8 [cytosol] => H2O [periplasm] + Nitrite [periplasm] + Ubiquinone-8 [cytosol]

Genes: ECP02994382_RS03525, ECP02994382_RS03520, ECP02994382_RS03530, ECP02994382_RS03730, ECP02994382_RS20830, ECP02994382_RS03930, ECP02994382_RS15705, ECP02994382_RS15720, ECP02994382_RS03925, ECP02994382_RS04650, ECP02994382_RS21700